One subsystem of ccme_p (ZOROLOLO/Chroococcidiopsis_GEM), a genome-scale metabolic model of an organism or community that the file does not name: 5 reactions and 2 genes.

1. Ethanol:NADP+ oxidoreductase, EC 1.1.1.2
   NADP + Ethanol ⇌ H+ + NADPH + Acetaldehyde  (cytosol)
   Genes: NZ_CP083761_1_1435

2. Glycerol:NADP+ oxidoreductase, EC 1.1.1.2
   NADP + Glycerol ⇌ H+ + NADPH + D-Glyceraldehyde  (cytosol)
   Genes: NZ_CP083761_1_1320 or NZ_CP083761_1_1435

3. (R)-Mevalonate:NADP+ oxidoreductase, EC 1.1.1.2
   NADPH + Mevaldate → NADP + Mevalonic acid  (cytosol)
   Genes: NZ_CP083761_1_1435

4. indole-3-ethanol:NADP+ oxidoreductase, EC 1.1.1.2
   NADP + Tryptophol ⇌ H+ + NADPH + Indoleacetaldehyde  (cytosol)
   Genes: NZ_CP083761_1_1435

5. 6-Hydroxyhexanoate:NADP+ oxidoreductase, EC 1.1.1.2
   NADP + 6-Hydroxyhexanoate ⇌ H+ + NADPH + 6-Oxohexanoate  (cytosol)
   Genes: NZ_CP083761_1_1435

Genes: NZ_CP083761_1_1435, NZ_CP083761_1_1320

Subsystem: erythritol biosynthesis I